Glyoxylate and dicarboxylate metabolism in Salmonella enterica subsp. enterica serovar Heidelberg str. B182
Subsystem of Path2Models BMID000000142085, a genome-scale metabolic model of Salmonella enterica subsp. enterica serovar Heidelberg str. B182. It holds 35 reactions and 64 genes.
The model assigns no subsystems; reactions are grouped by the KEGG pathway of their KEGG reaction, so a group may be only a fragment of its pathway. Arrows are two-way because the pipeline did not curate directions.

- H2O + cis-aconitate(3-) ⇌ isocitrate(3-) in the intracellular. isocitrate hydro-lyase (cis-aconitate-forming) (EC 4.2.1.3), encoded by SU5_02321 or SU5_0793.
- isocitrate(3-) ⇌ succinate(2-) + glyoxylate in the intracellular. isocitrate glyoxylate-lyase (succinate-forming) (EC 4.1.3.1), encoded by SU5_0259.
- H2O + acetyl-CoA(4-) + glyoxylate ⇌ H(+) + CoA + (S)-malate in the intracellular. acetyl-CoA:glyoxylate C-acetyltransferase (thioester-hydrolysing, carboxymethyl-forming) (EC 2.3.3.9, 4.1.3.2), encoded by SU5_0258 or MetaCyc_GH9O_5165_MONOMER.
- H(+) + NADH(2-) + oxaloacetate ⇌ NAD(+) + (S)-malate in the intracellular. (S)-malate:NAD+ oxidoreductase (EC 1.1.1.299, 1.1.1.37, 1.1.1.38), encoded by SU5_03843.
- CoA + ATP + (S)-malate ⇌ (S)-malyl-CoA + ADP + phosphate in the intracellular. (S)-Malate:CoA ligase (ADP-forming) (EC 6.2.1.9), encoded by MetaCyc_GH9O_2790_MONOMER.
- acetyl-CoA(4-) + glyoxylate ⇌ (S)-malyl-CoA in the intracellular. (3S)-3-carboxy-3-hydroxypropanoyl-CoA glyoxylate-lyase (acetyl-CoA-forming) (EC 4.1.3.24), no gene assigned.
- H(+) + NADH(2-) + 3-hydroxypyruvate ⇌ D-glycerate + NAD(+) in the intracellular. D-Glycerate:NAD+ 2-oxidoreductase (EC 1.1.1.26, 1.1.1.29, 1.1.1.79, 1.1.1.81), encoded by SU5_01763.
- H(+) + 3-phospho-D-glycerate + ADP ⇌ D-glycerate + ATP in the intracellular. ATP:(R)-glycerate 3-phosphotransferase (EC 2.7.1.31), encoded by SU5_01218 or SU5_03449 or SU5_03740 or MetaCyc_GH9O_3032_MONOMER.
- H(+) + 3-hydroxypyruvate + NADPH ⇌ D-glycerate + NADP(+) in the intracellular. D-Glycerate:NADP+ 2-oxidoreductase (EC 1.1.1.79, 1.1.1.81, 1.1.1.92), encoded by SU5_01763.
- H(+) + NADH(2-) + 2-hydroxy-3-oxopropanoate ⇌ D-glycerate + NAD(+) in the intracellular. (R)-Glycerate:NAD+ oxidoreductase (EC 1.1.1.-, 1.1.1.60), encoded by SU5_01213 or SU5_03741 or MetaCyc_GH9O_4044_MONOMER.
- H(+) + 2-hydroxy-3-oxopropanoate + NADPH ⇌ D-glycerate + NADP(+) in the intracellular. (R)-Glycerate:NADP+ oxidoreductase (EC 1.1.1.60), encoded by SU5_01213 or SU5_03741 or MetaCyc_GH9O_4044_MONOMER.
- H(+) + NADPH + glyoxylate ⇌ glycolate + NADP(+) in the intracellular. glycolate:NADP+ oxidoreductase (EC 1.1.1.26, 1.1.1.79), encoded by SU5_01763.
- H2O + 2-phosphonatoglycolate(3-) ⇌ glycolate + phosphate in the intracellular. 2-Phosphoglycolate phosphohydrolase (EC 3.1.3.18), encoded by SU5_03957 or MetaCyc_GH9O_4322_MONOMER.
- hydrogen peroxide + glyoxylate ⇌ glycolate + dioxygen in the intracellular. Glycolate:oxygen 2-oxidoreductase (EC 1.1.3.-, 1.1.3.15), encoded by SU5_01763.
- H(+) + NADH(2-) + glyoxylate ⇌ glycolate + NAD(+) in the intracellular. Glycolate:NAD+ oxidoreductase (EC 1.1.1.26, 1.1.1.29, 1.1.1.79), encoded by SU5_01763.
- AH2 + glyoxylate ⇌ glycolate + an oxidized electron acceptor in the intracellular. glycolate:acceptor 2-oxidoreductase (EC 1.1.99.14), encoded by SU5_01763 or MetaCyc_GH9O_696_MONOMER.
- formate + NAD(+) ⇌ NADH(2-) + CO(2) in the intracellular. Formate:NAD+ oxidoreductase (EC 1.2.1.2), encoded by SU5_0132 or SU5_0133 or SU5_02181 or SU5_02182 or SU5_0359 or SU5_0360 or MetaCyc_GH9O_3533_MONOMER.
- H(+) + 2 glyoxylate ⇌ CO(2) + 2-hydroxy-3-oxopropanoate in the intracellular. glyoxylate carboxy-lyase (dimerizing; tartronate-semialdehyde-forming) (EC 4.1.1.47), encoded by SU5_01211 or MetaCyc_GH9O_3039_MONOMER.
- 3-hydroxypyruvate ⇌ 2-hydroxy-3-oxopropanoate in the intracellular. hydroxypyruvate aldose-ketose-isomerase (EC 5.3.1.22), encoded by SU5_01212 or SU5_03394 or MetaCyc_GH9O_3038_MONOMER.
- glycine + (6S)-5,6,7,8-tetrahydrofolate + NAD(+) ⇌ NADH(2-) + CO(2) + NH4(+) + (6R)-5,10-methylenetetrahydrofolate in the intracellular. glycine synthase (EC 1.4.4.2, 1.8.1.4, 2.1.2.10), encoded by SU5_03555 or SU5_03556 or MetaCyc_GH9O_3794_MONOMER.
- (6R)-5,10-methylenetetrahydrofolate + H2O + glycine ⇌ L-serine + (6S)-5,6,7,8-tetrahydrofolate in the intracellular. 5,10-Methylenetetrahydrofolate:glycine hydroxymethyltransferase (EC 2.1.2.1), encoded by SU5_03152 or SU5_03556 or MetaCyc_GH9O_373_MONOMER or MetaCyc_GH9O_2587_MONOMER.
- L-serine + glyoxylate ⇌ glycine + 3-hydroxypyruvate in the intracellular. L-Serine:glyoxylate aminotransferase (EC 2.6.1.45), encoded by SU5_03152.
- H2O + 10-formyltetrahydrofolate(2-) ⇌ H(+) + formate + (6S)-5,6,7,8-tetrahydrofolate in the intracellular. 10-Formyltetrahydrofolate amidohydrolase (EC 3.5.1.10), encoded by SU5_02363 or MetaCyc_GH9O_1482_MONOMER.
- formate + L-glutamate ⇌ N-formyl-L-glutamate(2-) + H2O in the intracellular. N-Formyl-L-glutamate amidohydrolase (EC 3.5.1.68), no gene assigned.
- H(+) + NADH(2-) + glycolaldehyde ⇌ ethylene glycol + NAD(+) in the intracellular. 1,2-Ethanediol:NAD+ oxidoreductase (EC 1.1.1.77), encoded by SU5_03462.
- H(+) + L-glutamine zwitterion + ADP + phosphate ⇌ NH4(+) + ATP + L-glutamate in the intracellular. L-Glutamate:ammonia ligase (ADP-forming) (EC 6.3.1.2), encoded by SU5_0108 or SU5_02135 or MetaCyc_GH9O_4960_MONOMER.
- 2 H(+) + 2 reduced ferredoxin + 2-oxoglutarate + L-glutamine zwitterion ⇌ 2 oxidized ferredoxin + 2 L-glutamate in the intracellular. L-glutamate:ferredoxin oxidoreductase (transaminating) (EC 1.4.7.1), encoded by MetaCyc_GH9O_4143_MONOMER or MetaCyc_GH9O_4144_MONOMER.
- 2 H2O + dioxygen ⇌ 2 hydrogen peroxide in the intracellular. hydrogen-peroxide:hydrogen-peroxide oxidoreductase (EC 1.11.1.21, 1.11.1.6), encoded by SU5_01937 or MetaCyc_GH9O_2019_MONOMER.
- 2 H(+) + 3-phospho-D-glycerate + 2-phosphonatoglycolate(3-) ⇌ D-ribulose 1,5-bisphosphate(4-) + dioxygen in the intracellular. D-Ribulose 1,5-bisphosphate oxygenase (EC 4.1.1.-, 4.1.1.39), encoded by SU5_076.
- pyruvate + glyoxylate ⇌ 4-hydroxy-2-oxoglutarate(2-) in the intracellular. 4-hydroxy-2-oxoglutarate glyoxylate-lyase (pyruvate-forming) (EC 4.1.1.3, 4.1.2.14, 4.1.3.16), encoded by SU5_02495.
- H2O + cis-aconitate(3-) ⇌ citrate in the intracellular. citrate hydro-lyase (cis-aconitate-forming) (EC 4.2.1.3, 4.2.1.4), encoded by SU5_02321 or SU5_0793 or MetaCyc_GH9O_196_MONOMER or MetaCyc_GH9O_1536_MONOMER.
- H2O + acetyl-CoA(4-) + oxaloacetate ⇌ H(+) + CoA + citrate in the intracellular. acetyl-CoA:oxaloacetate C-acetyltransferase (thioester-hydrolysing) (EC 2.3.3.1, 2.3.3.3, 4.1.3.7), encoded by SU5_01410 or SU5_01311 or SU5_01312 or SU5_01313 or SU5_03618 or SU5_0695 or SU5_0696 or SU5_0697 or MetaCyc_GH9O_2799_MONOMER.
- CoA + acetoacetyl-CoA(4-) ⇌ 2 acetyl-CoA(4-) in the intracellular. Acetyl-CoA:acetyl-CoA C-acetyltransferase (EC 2.3.1.16, 2.3.1.9), encoded by SU5_03509.
- H2O + oxaloacetate ⇌ L-tartrate in the intracellular. (R,R)-tartrate hydro-lyase (oxaloacetate-forming) (EC 4.2.1.32, 4.2.1.81), encoded by SU5_03838 or SU5_03839 or MetaCyc_GH9O_4170_MONOMER or MetaCyc_GH9O_4171_MONOMER.
- H2O + crotonoyl-CoA(4-) ⇌ (R)-3-hydroxybutanoyl-CoA(4-) in the intracellular. (3R)-3-Hydroxybutanoyl-CoA hydro-lyase (EC 1.1.1.36, 4.2.1.55), no gene assigned.

Genes: SU5_02321, SU5_0793, MetaCyc_GH9O_196_MONOMER, MetaCyc_GH9O_1536_MONOMER, SU5_01410, SU5_01311, SU5_01312, SU5_01313, SU5_03618, SU5_0695, SU5_0696, SU5_0697, MetaCyc_GH9O_2799_MONOMER, SU5_03843, SU5_03509, SU5_0108, SU5_02135, MetaCyc_GH9O_4960_MONOMER, SU5_01218, SU5_03449, SU5_03740, MetaCyc_GH9O_3032_MONOMER, SU5_03152, SU5_03556, MetaCyc_GH9O_373_MONOMER, MetaCyc_GH9O_2587_MONOMER, SU5_01763, SU5_0258, MetaCyc_GH9O_5165_MONOMER, SU5_01212, SU5_03394, MetaCyc_GH9O_3038_MONOMER, SU5_02495, SU5_0259, SU5_02363, MetaCyc_GH9O_1482_MONOMER, SU5_0132, SU5_0133, SU5_02181, SU5_02182, SU5_0359, SU5_0360, MetaCyc_GH9O_3533_MONOMER, SU5_03462, SU5_01213, SU5_03741, MetaCyc_GH9O_4044_MONOMER, SU5_01211, MetaCyc_GH9O_3039_MONOMER, SU5_03838, SU5_03839, MetaCyc_GH9O_4170_MONOMER, MetaCyc_GH9O_4171_MONOMER, SU5_03957, MetaCyc_GH9O_4322_MONOMER, SU5_03555, MetaCyc_GH9O_3794_MONOMER, SU5_01937, MetaCyc_GH9O_2019_MONOMER, SU5_076, MetaCyc_GH9O_696_MONOMER, MetaCyc_GH9O_4143_MONOMER, MetaCyc_GH9O_4144_MONOMER, MetaCyc_GH9O_2790_MONOMER